ROS detoxification in Klebsiella pneumoniae subsp pneumoniae LZ
Subsystem of AGORA2 Klebsiella pneumoniae subsp pneumoniae LZ, a genome-scale metabolic model of Klebsiella pneumoniae subsp pneumoniae LZ, version 2.01. It holds 3 reactions and 6 genes.
Reactions are grouped by the subsystem they have in other AGORA2 strains.

1. Superoxide Dismutase, EC 1.15.1.1
   2 H+ + 2 superoxide → Hydrogen peroxide + O2  (cytoplasm)
   Genes: Y1W_RS0121000 or Y1W_RS0107610 or Y1W_RS0107660

2. hydrogen peroxide reductase (thioredoxin), EC 1.11.1.7
   Hydrogen peroxide + Reduced thioredoxin → 2 H2O + Oxidized thioredoxin  (cytoplasm)
   Genes: Y1W_RS0115785

3. Hydrogen-Peroxide:Hydrogen-Peroxide Oxidoreductase Ec:1.11.1.6
   2 Hydrogen peroxide → 2 H2O + O2  (cytoplasm)
   Genes: Y1W_RS0112055 or Y1W_RS0121980 or Y1W_RS0112055 or Y1W_RS0121980

Genes: Y1W_RS0121000, Y1W_RS0107610, Y1W_RS0107660, Y1W_RS0115785, Y1W_RS0112055, Y1W_RS0121980